Carnitine shuttle (cytosolic) in Homo sapiens
Subsystem of workspace (SysBioChalmers/LiverCellMetabolismSimulation), a genome-scale metabolic model of Homo sapiens. It holds 57 reactions and 3 genes.

reaction | equation | compartment | EC | gene rule | PMID
HMR_2591 | CoA + O-acetylcarnitine ⇌ acetyl-CoA + L-carnitine | cytosol | 2.3.1.21 | CPT1A or CPT1C or CPT1B | -
HMR_0159 | butyryl-CoA + L-carnitine ⇌ CoA + O-butanoylcarnitine | cytosol | 2.3.1.21 | CPT1A or CPT1C or CPT1B | -
HMR_2594 | CoA + O-propanoylcarnitine ⇌ L-carnitine + propanoyl-CoA | cytosol | 2.3.1.21 | CPT1A or CPT1C or CPT1B | -
HMR_2599 | CoA + malonyl-carnitin ⇌ L-carnitine + malonyl-CoA | cytosol | 2.3.1.21 | CPT1A or CPT1C or CPT1B | -
Carnitine O-Palmitoyltransferase | CoA + dodecanoylcarnitine ⇌ lauroyl-CoA + L-carnitine | cytosol | 2.3.1.21 | CPT1A or CPT1C or CPT1B | -
HMR_2605 | CoA + tridecanoylcarnitine ⇌ L-carnitine + tridecanoyl-CoA | cytosol | 2.3.1.21 | CPT1A or CPT1C or CPT1B | -
Carnitine O-Palmitoyltransferase | CoA + tetradecanoylcarnitine ⇌ L-carnitine + myristoyl-CoA | cytosol | 2.3.1.21 | CPT1A or CPT1C or CPT1B | -
Carnitine O-Palmitoyltransferase | (9E)-tetradecenoyl-CoA + L-carnitine ⇌ CoA + tetradecenoylcarnitine(5) | cytosol | 2.3.1.21 | CPT1A or CPT1C or CPT1B | -
HMR_2614 | (7Z)-tetradecenoyl-CoA + L-carnitine ⇌ CoA + tetradecenoylcarnitine(7) | cytosol | 2.3.1.21 | CPT1A or CPT1C or CPT1B | -
Carnitine O-Palmitoyltransferase | 5-tetradecenoyl-CoA + L-carnitine ⇌ CoA + tetradecenoylcarnitine(9) | cytosol | 2.3.1.21 | CPT1A or CPT1C or CPT1B | -
HMR_2623 | CoA + pentadecanoylcarnitine ⇌ L-carnitine + pentadecanoyl-CoA | cytosol | 2.3.1.21 | CPT1A or CPT1C or CPT1B | -
HMR_2626 | CoA + L-palmitoylcarnitine ⇌ L-carnitine + palmitoyl-CoA | cytosol | 2.3.1.21 | CPT1A or CPT1C or CPT1B | -
Carnitine O-Palmitoyltransferase | 7-hexadecenoyl-CoA + L-carnitine ⇌ CoA + hexadecenoylcarnitine(9) | cytosol | 2.3.1.21 | CPT1A or CPT1C or CPT1B | -
HMR_2636 | CoA + palmitoleoyl-carnitine ⇌ L-carnitine + palmitoleoyl-CoA | cytosol | 2.3.1.21 | CPT1A or CPT1C or CPT1B | -
HMR_2642 | CoA + heptadecanoylcarnitine ⇌ heptadecanoyl-CoA + L-carnitine | cytosol | 2.3.1.21 | CPT1A or CPT1C or CPT1B | -
Carnitine O-Palmitoyltransferase | (10Z)-heptadecenoyl-CoA + L-carnitine ⇌ CoA + heptadecenoylcarnitine(7) | cytosol | 2.3.1.21 | CPT1A or CPT1C or CPT1B | -
Carnitine O-Palmitoyltransferase | 9-heptadecenoyl-CoA + L-carnitine ⇌ CoA + heptadecenoylcarnitine(8) | cytosol | 2.3.1.21 | CPT1A or CPT1C or CPT1B | -
HMR_2654 | CoA + stearoylcarnitine ⇌ L-carnitine + stearoyl-CoA | cytosol | 2.3.1.21 | CPT1A or CPT1C or CPT1B | -
Carnitine O-Palmitoyltransferase | (13Z)-octadecenoyl-CoA + L-carnitine ⇌ CoA + octadecenoylcarnitine(5) | cytosol | 2.3.1.21 | CPT1A or CPT1C or CPT1B | -
HMR_2660 | CoA + octadecenoylcarnitine(7) ⇌ cis-vaccenoyl-CoA + L-carnitine | cytosol | 2.3.1.21 | CPT1A or CPT1C or CPT1B | -
HMR_2663 | CoA + L-oleoylcarnitine ⇌ L-carnitine + oleoyl-CoA | cytosol | 2.3.1.21 | CPT1A or CPT1C or CPT1B | -
Carnitine O-Palmitoyltransferase | (9E)-octadecenoyl-CoA + L-carnitine ⇌ (9E)-octadecenoylcarnitine + CoA | cytosol | 2.3.1.21 | CPT1A or CPT1C or CPT1B | -
Carnitine O-Palmitoyltransferase | (7Z)-octadecenoyl-CoA + L-carnitine ⇌ CoA + octadecenoylcarnitine(11) | cytosol | 2.3.1.21 | CPT1A or CPT1C or CPT1B | -
HMR_2672 | (6Z,9Z)-octadecadienoyl-CoA + L-carnitine ⇌ (6Z,9Z)-octadecadienoylcarnitine + CoA | cytosol | 2.3.1.21 | CPT1A or CPT1C or CPT1B | -
Carnitine O-Palmitoyltransferase | CoA + nonadecanoylcarnitine ⇌ L-carnitine + nonadecanoyl-CoA | cytosol | 2.3.1.21 | CPT1A or CPT1C or CPT1B | -
HMR_2678 | CoA + eicosanoylcarnitine ⇌ eicosanoyl-CoA + L-carnitine | cytosol | 2.3.1.21 | CPT1A or CPT1C or CPT1B | -
Carnitine O-Palmitoyltransferase | (13Z)-eicosenoyl-CoA + L-carnitine ⇌ CoA + eicosenoylcarnitine(7) | cytosol | 2.3.1.21 | CPT1A or CPT1C or CPT1B | -
Carnitine O-Palmitoyltransferase | (11Z)-eicosenoyl-CoA + L-carnitine ⇌ CoA + eicosenoylcarnitine(9) | cytosol | 2.3.1.21 | CPT1A or CPT1C or CPT1B | -
Carnitine O-Palmitoyltransferase | 9-eicosenoyl-CoA + L-carnitine ⇌ CoA + eicosenoylcarnitine(11) | cytosol | 2.3.1.21 | CPT1A or CPT1C or CPT1B | -
Carnitine O-Palmitoyltransferase | (8Z,11Z)-eicosadienoyl-CoA + L-carnitine ⇌ (8Z,11Z)-eicosadienoylcarnitine + CoA | cytosol | 2.3.1.21 | CPT1A or CPT1C or CPT1B | -
Carnitine O-Palmitoyltransferase | (5Z,8Z,11Z)-eicosatrienoyl-CoA + L-carnitine ⇌ (5Z,8Z,11Z)-eicosatrienoylcarnitine + CoA | cytosol | 2.3.1.21 | CPT1A or CPT1C or CPT1B | -
Carnitine O-Palmitoyltransferase | CoA + heneicosanoylcarnitine ⇌ heneicosanoyl-CoA + L-carnitine | cytosol | 2.3.1.21 | CPT1A or CPT1C or CPT1B | -
Carnitine O-Palmitoyltransferase | CoA + docosanoylcarnitine ⇌ docosanoyl-CoA + L-carnitine | cytosol | 2.3.1.21 | CPT1A or CPT1C or CPT1B | -
Carnitine O-Palmitoyltransferase | (13Z)-docosenoyl-CoA + L-carnitine ⇌ CoA + docosenoylcarnitine | cytosol | 2.3.1.21 | CPT1A or CPT1C or CPT1B | -
Carnitine O-Palmitoyltransferase | (11Z)-docosenoyl-CoA + L-carnitine ⇌ CoA + docosenoylcarnitine(11) | cytosol | 2.3.1.21 | CPT1A or CPT1C or CPT1B | -
Carnitine O-Palmitoyltransferase | CoA + octadecatrienoylcarnitine ⇌ L-carnitine + linolenoyl-CoA | cytosol | 2.3.1.21 | CPT1A or CPT1C or CPT1B | -
HMR_2714 | (6Z,9Z,12Z,15Z)-octadecatetraenoyl-CoA + L-carnitine ⇌ (6Z,9Z,12Z,15Z)-octadecatetraenoylcarnitine + CoA | cytosol | 2.3.1.21 | CPT1A or CPT1C or CPT1B | -
HMR_2717 | (8Z,11Z,14Z,17Z)-eicosatetraenoyl-CoA + L-carnitine ⇌ (8Z,11Z,14Z,17Z)-eicosatetraenoylcarnitine + CoA | cytosol | 2.3.1.21 | CPT1A or CPT1C or CPT1B | -
HMR_2720 | (5Z,8Z,11Z,14Z,17Z)-eicosapentaenoyl-CoA + L-carnitine ⇌ (5Z,8Z,11Z,14Z,17Z)-eicosapentaenoylcarnitine + CoA | cytosol | 2.3.1.21 | CPT1A or CPT1C or CPT1B | -
HMR_2726 | (7Z,10Z,13Z,16Z,19Z)-docosapentaenoyl-CoA + L-carnitine ⇌ (7Z,10Z,13Z,16Z,19Z)-docosapentaenoylcarnitine + CoA | cytosol | 2.3.1.21 | CPT1A or CPT1C or CPT1B | -
HMR_2730 | (4Z,7Z,10Z,13Z,16Z,19Z)-docosahexaenoyl-CoA + L-carnitine ⇌ CoA + docosahexaenoylcarnitine | cytosol | 2.3.1.21 | CPT1A or CPT1C or CPT1B | -
Carnitine O-Palmitoyltransferase | (11Z,14Z,17Z)-eicosatrienoyl-CoA + L-carnitine ⇌ (11Z,14Z,17Z)-eicosatrienoylcarnitine + CoA | cytosol | 2.3.1.21 | CPT1A or CPT1C or CPT1B | -
Carnitine O-Palmitoyltransferase | 13,16,19-docosatrienoyl-CoA + L-carnitine ⇌ 13,16,19-docosatrienoylcarnitine + CoA | cytosol | 2.3.1.21 | CPT1A or CPT1C or CPT1B | -
Carnitine O-Palmitoyltransferase | 10,13,16,19-docosatetraenoyl-CoA + L-carnitine ⇌ 10,13,16,19-docosatetraenoylcarnitine + CoA | cytosol | 2.3.1.21 | CPT1A or CPT1C or CPT1B | -
HMR_2742 | CoA + linoleic-carnitine ⇌ L-carnitine + linoleoyl-CoA | cytosol | 2.3.1.21 | CPT1A or CPT1C or CPT1B | -
HMR_2746 | CoA + gamma-linolenoylcarnitine ⇌ gamma-linolenoyl-CoA + L-carnitine | cytosol | 2.3.1.21 | CPT1A or CPT1C or CPT1B | -
HMR_2752 | CoA + eicosatrienoylcarnitine ⇌ dihomo-gamma-linolenoyl-CoA + L-carnitine | cytosol | 2.3.1.21 | CPT1A or CPT1C or CPT1B | -
HMR_2755 | arachidonyl-carnitine + CoA ⇌ arachidonyl-CoA + L-carnitine | cytosol | 2.3.1.21 | CPT1A or CPT1C or CPT1B | -
HMR_2759 | (7Z,10Z,13Z,16Z)-docosatetraenoyl-CoA + L-carnitine ⇌ CoA + ocosatetraenoylcarnitine | cytosol | 2.3.1.21 | CPT1A or CPT1C or CPT1B | -
HMR_2762 | (4Z,7Z,10Z,13Z,16Z)-docosapentaenoyl-CoA + L-carnitine ⇌ (4Z,7Z,10Z,13Z,16Z)-docosapentaenoylcarnitine + CoA | cytosol | 2.3.1.21 | CPT1A or CPT1C or CPT1B | -
Carnitine O-Palmitoyltransferase | (11Z,14Z)-eicosadienoyl-CoA + L-carnitine ⇌ CoA + eicosadienoylcarnitine | cytosol | 2.3.1.21 | CPT1A or CPT1C or CPT1B | -
Carnitine O-Palmitoyltransferase | (13Z,16Z)-docosadienoyl-CoA + L-carnitine ⇌ (13Z,16Z)-docosadienoylcarnitine + CoA | cytosol | 2.3.1.21 | CPT1A or CPT1C or CPT1B | -
Carnitine O-Palmitoyltransferase | 10,13,16-docosatrienoyl-CoA + L-carnitine ⇌ 10,13,16-docosatrienoylcarnitine + CoA | cytosol | 2.3.1.21 | CPT1A or CPT1C or CPT1B | -
HMR_2877 | 12,15,18,21-tetracosatetraenoyl-CoA + L-carnitine ⇌ 12,15,18,21-tetracosatetraenoylcarnitine + CoA | cytosol | 2.3.1.21 | CPT1A or CPT1C or CPT1B | -
HMR_3032 | CoA + L-octanoylcarnitine ⇌ L-carnitine + octanoyl-CoA | cytosol | 2.3.1.21 | CPT1A or CPT1C or CPT1B | -
HMR_3521 | 4(R),8-dimethyl-nonanoyl-CoA + L-carnitine ⇌ 4,8-dimethylnonanoylcarnitine + CoA | cytosol | - | - | -
HMR_8419 | 2(S),6-dimethyl-heptanoyl-CoA + L-carnitine ⇌ 2,6-dimethylheptanoyl-carnitine + CoA | cytosol | - | - | -

Genes: CPT1A, CPT1C, CPT1B